# Cardiolipin Biosynthesis CL(i-13:0/i-16:0/a-17:0/a-25:0) (SMP0058246, PW059171)

Organism: Homo sapiens
Category: Disease

## Reactions and transport
1. NADH + Dihydroxyacetone phosphate + Hydrogen Ion => NAD + Glycerol 3-phosphate; enzyme: Glycerol-3-phosphate dehydrogenase [NAD(+)], cytoplasmic (GPD1)
2. Isotridecanoyl-CoA + Glycerol 3-phosphate => Coenzyme A + LPA(i-13:0/0:0); enzyme: Glycerol-3-phosphate acyltransferase 1, mitochondrial (GPAM)
3. LPA(i-13:0/0:0) + Isohexadecanoyl-CoA => Coenzyme A + PA(i-13:0/i-16:0); enzyme: 1-acyl-sn-glycerol-3-phosphate acyltransferase epsilon (AGPAT5)
4. PA(i-13:0/i-16:0) + Cytidine triphosphate => CDP-DG(i-13:0/i-16:0) + Pyrophosphate; enzyme: Phosphatidate cytidylyltransferase 2 (CDS2); EC 2.7.7.41
5. CDP-DG(i-13:0/i-16:0) + Glycerol 3-phosphate => Cytidine monophosphate + PGP(i-13:0/i-16:0); enzyme: CDP-diacylglycerol--glycerol-3-phosphate 3-phosphatidyltransferase, mitochondrial (PGS1); EC 2.7.8.5
6. Water + PGP(i-13:0/i-16:0) => PG(i-13:0/i-16:0) + Phosphate; enzyme: Phosphatidylglycerophosphatase and protein-tyrosine phosphatase 1 (PTPMT1)
7. PG(i-13:0/i-16:0) + CDP-DG(a-17:0/a-25:0) => Cytidine monophosphate + CL(i-13:0/i-16:0/a-17:0/a-25:0); enzyme: Cardiolipin synthase (CRLS1)

## Linked pathways
Glycolysis via Dihydroxyacetone phosphate

## Proteins
Phosphatidate cytidylyltransferase 2 (CDS2, O95674); Cardiolipin synthase (CRLS1, Q9UJA2); CDP-diacylglycerol--glycerol-3-phosphate 3-phosphatidyltransferase, mitochondrial (PGS1, Q32NB8); Glycerol-3-phosphate acyltransferase 1, mitochondrial (GPAM, Q9HCL2); Glycerol-3-phosphate dehydrogenase [NAD(+)], cytoplasmic (GPD1, P21695); Phosphatidylglycerophosphatase and protein-tyrosine phosphatase 1 (PTPMT1, Q8WUK0); 1-acyl-sn-glycerol-3-phosphate acyltransferase epsilon (AGPAT5, Q9NUQ2)

## Metabolites
CDP-DG(a-17:0/a-25:0); CDP-DG(i-13:0/i-16:0); CL(i-13:0/i-16:0/a-17:0/a-25:0); Coenzyme A; Cytidine monophosphate; Cytidine triphosphate; Dihydroxyacetone phosphate; Glycerol 3-phosphate; Hydrogen Ion; Isohexadecanoyl-CoA; Isotridecanoyl-CoA; LPA(i-13:0/0:0); NAD; NADH; PA(i-13:0/i-16:0); PG(i-13:0/i-16:0); PGP(i-13:0/i-16:0); Phosphate; Pyrophosphate; Water

## Summary
Cardiolipin (CL) is an important component of the inner mitochondrial membrane where it constitutes about 20% of the total lipid composition. It is essential for the optimal function of numerous enzymes that are involved in mitochondrial energy metabolism. (Wikipedia) Cardiolipin biosynthesis occurs mainly in the mitochondria, but there also exists an alternative synthesis route for CDP-diacylglycerol that takes place in the endoplasmic reticulum. This second route may supplement this pathway. All membrane-localized enzymes are coloured dark green in the image. First, dihydroxyacetone phosphate (or glycerone phosphate) from glycolysis is used by the cytosolic enzyme glycerol-3-phosphate dehydrogenase [NAD(+)] to synthesize sn-glycerol 3-phosphate. Second, the mitochondrial outer membrane enzyme glycerol-3-phosphate acyltransferase esterifies an acyl-group to the sn-1 position of sn-glycerol 3-phosphate to form 1-acyl-sn-glycerol 3-phosphate (lysophosphatidic acid or LPA). Third, the enzyme 1-acyl-sn-glycerol-3-phosphate acyltransferase converts LPA into phosphatidic acid (PA or 1,2-diacyl-sn-glycerol 3-phosphate) by esterifying an acyl-group to the sn-2 position of the glycerol backbone. PA is then transferred to the inner mitochondrial membrane to continue cardiolipin synthesis. Fourth, magnesium-dependent phosphatidate cytidylyltransferase catalyzes the conversion of PA into CDP-diacylglycerol. Fifth, CDP-diacylglycerol--glycerol-3-phosphate 3-phosphatidyltransferase synthesizes phosphatidylglycerophosphate (PGP). Sixth, phosphatidylglycerophosphatase and protein-tyrosine phosphatase dephosphorylates PGP to form phosphatidylglycerol (PG). Last, cardiolipin synthase catalyzes the synthesis of cardiolipin by transferring a phosphatidyl group from a second CDP-diacylglycerol to PG. It requires a divalent metal cation cofactor. Newly synthesized cardiolipins undergo remodeling, a process carried out by the enzyme tafazzin. A mutated tafazzin gene disrupts this post-synthetic remodeling and causes Barth syndrome (BTHS), an X-linked human disease (PMID: 16973164). BTHS patients seem to lack acyl specificity and consequently, many potential cardiolipin species can exist (PMID: 16226238).

## References
PMID 16678169, PMID 21173190, PMID 22409430, PMID 18238778, PMID 16460752, PMID 24549054, PMID 7772607, PMID 14702039, PMID 17974005